# 2-Oxocarboxylic acid metabolism - Lactiplantibacillus plantarum ST-III
KEGG pathway lps01210
Organism: Lactiplantibacillus plantarum ST-III (Prokaryotes > Bacteria > Bacilli > Lactiplantibacillus)
Projected from a reference pathway through KEGG orthologs, so not all of it need apply to this organism.
Class: Pathway map

[Ornithine biosynthesis, glutamate => ornithine (module M00028, complete in this genome)]
(1) L-Glutamate => N-Acetyl-L-glutamate. Acetyl-CoA + L-Glutamate <=> CoA + N-Acetyl-L-glutamate (R00259, EC 2.3.1.1). Catalysed by glutamate N-acetyltransferase / amino-acid N-acetyltransferase: argJ (LPST_C0436).
(2) N-Acetyl-L-glutamate => N-Acetyl-L-glutamate 5-phosphate. ATP + N-Acetyl-L-glutamate <=> ADP + N-Acetyl-L-glutamate 5-phosphate (R02649, EC 2.7.2.8). Catalysed by acetylglutamate kinase: argB (LPST_C0437).
(3) N-Acetyl-L-glutamate 5-phosphate => N-Acetyl-L-glutamate 5-semialdehyde. N-Acetyl-L-glutamate 5-semialdehyde + Orthophosphate + NADP+ <=> N-Acetyl-L-glutamate 5-phosphate + NADPH + H+ (R03443, EC 1.2.1.38). Catalysed by N-acetyl-gamma-glutamyl-phosphate reductase: argC (LPST_C0435).
(4) N-Acetyl-L-glutamate 5-semialdehyde => N-Acetylornithine. N-Acetylornithine + 2-Oxoglutarate <=> N-Acetyl-L-glutamate 5-semialdehyde + L-Glutamate (R02283, EC 2.6.1.11). Catalysed by acetylornithine/N-succinyldiaminopimelate aminotransferase: argD (LPST_C0438).
(5) N-Acetylornithine => L-Ornithine. N-Acetylornithine + L-Glutamate <=> L-Ornithine + N-Acetyl-L-glutamate (R02282, EC 2.3.1.35). Catalysed by glutamate N-acetyltransferase / amino-acid N-acetyltransferase: argJ.

[Further reactions]
Pyruvate => (S)-2-Acetolactate. (S)-2-Acetolactate + CO2 <=> 2 Pyruvate (R00226, EC 2.2.1.6). Catalysed by acetolactate synthase I/II/III large subunit: als (LPST_C0807).
3-Methyl-2-oxobutanoic acid <=> L-Valine. L-Valine + 2-Oxoglutarate <=> 3-Methyl-2-oxobutanoic acid + L-Glutamate (R01214, EC 2.6.1.42). Catalysed by branched-chain amino acid aminotransferase: bcaT (LPST_C1985).
2-Oxobutanoate => (S)-2-Aceto-2-hydroxybutanoate. Pyruvate + 2-Oxobutanoate <=> (S)-2-Aceto-2-hydroxybutanoate + CO2 (R08648, EC 2.2.1.6). Catalysed by acetolactate synthase I/II/III large subunit: als.
(S)-3-Methyl-2-oxopentanoic acid <=> L-Isoleucine. L-Isoleucine + 2-Oxoglutarate <=> (S)-3-Methyl-2-oxopentanoic acid + L-Glutamate (R02199, EC 2.6.1.42). Catalysed by branched-chain amino acid aminotransferase: bcaT.
L-Aspartate => 4-Phospho-L-aspartate. ATP + L-Aspartate <=> ADP + 4-Phospho-L-aspartate (R00480, EC 2.7.2.4). Catalysed by aspartate kinase: thrA1 (LPST_C0787), thrA2 (LPST_C1911).
4-Phospho-L-aspartate => L-Aspartate 4-semialdehyde. L-Aspartate 4-semialdehyde + Orthophosphate + NADP+ <=> 4-Phospho-L-aspartate + NADPH + H+ (R02291, EC 1.2.1.11). Catalysed by aspartate-semialdehyde dehydrogenase: asd2 (LPST_C2117).
2-Oxoglutarate => Succinyl-CoA. 2-Oxoglutarate + CoA + NAD+ <=> Succinyl-CoA + CO2 + NADH + H+ (R08549, EC 1.2.1.105). Catalysed by dihydrolipoyl dehydrogenase: pdhD (LPST_C1775).
2-Oxoadipate => Glutaryl-CoA. 2-Oxoadipate + CoA + NAD+ <=> Glutaryl-CoA + CO2 + NADH + H+ (R01933, EC 1.2.1.-). Catalysed by dihydrolipoyl dehydrogenase: pdhD.
2-Oxoadipate <=> L-2-Aminoadipate. L-2-Aminoadipate + 2-Oxoglutarate <=> 2-Oxoadipate + L-Glutamate (R01939, EC 2.6.1.39). Catalysed by 2-aminoadipate transaminase: LPST_C2641.
Pyruvate => Acetyl-CoA. Pyruvate + CoA + NAD+ <=> Acetyl-CoA + CO2 + NADH + H+ (R00209, EC 1.2.1.104). Catalysed by pyruvate dehydrogenase E1 component subunit alpha: pdhA (LPST_C1778); pyruvate dehydrogenase E1 component subunit beta: pdhB (LPST_C1777); dihydrolipoyl dehydrogenase: pdhD; pyruvate dehydrogenase E2 component (dihydrolipoyllysine-residue acetyltransferase): pdhC (LPST_C1776).
(S)-2-Acetolactate => (R)-Acetoin. (S)-2-Acetolactate <=> (R)-Acetoin + CO2 (R02948, EC 4.1.1.5). Catalysed by acetolactate decarboxylase: aldB (LPST_C1620).
3-Methyl-2-oxobutanoic acid => 2-Methylpropanoyl-CoA. 3-Methyl-2-oxobutanoic acid + CoA + NAD+ <=> 2-Methylpropanoyl-CoA + CO2 + NADH + H+ (R01210, EC 1.2.1.25). Catalysed by dihydrolipoyl dehydrogenase: pdhD.
2-Oxobutanoate <=> (S)-2-Aminobutanoate. (S)-2-Aminobutanoate + 2-Oxoglutarate <=> 2-Oxobutanoate + L-Glutamate (R10991, EC 2.6.1.42). Catalysed by branched-chain amino acid aminotransferase: bcaT.
(S)-3-Methyl-2-oxopentanoic acid => (S)-2-Methylbutanoyl-CoA. (S)-3-Methyl-2-oxopentanoic acid + CoA + NAD+ <=> (S)-2-Methylbutanoyl-CoA + CO2 + NADH + H+ (R03171, EC 1.2.1.25). Catalysed by dihydrolipoyl dehydrogenase: pdhD.
4-Methyl-2-oxopentanoate <=> L-Leucine. L-Leucine + 2-Oxoglutarate <=> 4-Methyl-2-oxopentanoate + L-Glutamate (R01090, EC 2.6.1.42). Catalysed by branched-chain amino acid aminotransferase: bcaT.
4-Methyl-2-oxopentanoate => 3-Methylbutanoyl-CoA. 4-Methyl-2-oxopentanoate + CoA + NAD+ <=> 3-Methylbutanoyl-CoA + CO2 + NADH + H+ (R01651, EC 1.2.1.25). Catalysed by dihydrolipoyl dehydrogenase: pdhD.
L-Alanine <=> Pyruvate. L-Alanine + Glyoxylate <=> Pyruvate + Glycine (R00369, EC 2.6.1.-). Catalysed by 2-aminoadipate transaminase: LPST_C2641.
Links 2-Oxo-5-methylthiopentanoic acid and Homomethionine. 2-Oxo-5-methylthiopentanoic acid + L-Amino acid <=> Homomethionine + 2-Oxo acid (R08622, EC 2.6.1.-). Catalysed by branched-chain amino acid aminotransferase: bcaT.
Links 2-Oxo-6-methylthiohexanoic acid and Dihomomethionine. 2-Oxo-6-methylthiohexanoic acid + L-Amino acid <=> Dihomomethionine + 2-Oxo acid (R08626, EC 2.6.1.-). Catalysed by branched-chain amino acid aminotransferase: bcaT.

[Modules complete in this genome]
Ornithine biosynthesis, glutamate => ornithine (M00028)
Pyruvate oxidation, pyruvate => acetyl-CoA (M00307)
